Cardiolipin Biosynthesis CL(a-13:0/16:0/i-18:0/21:0) (SMP0314549)

Organism: Mus musculus
Category: Metabolite Pathway / Metabolic

Summary:
Cardiolipin (CL) is an important component of the inner mitochondrial membrane where it constitutes about 20% of the total lipid composition. It is essential for the optimal function of numerous enzymes that are involved in mitochondrial energy metabolism (Wikipedia). Cardiolipin biosynthesis occurs mainly in the mitochondria, but there also exists an alternative synthesis route for CDP-diacylglycerol that takes place in the endoplasmic reticulum. This second route may supplement this pathway. All membrane-localized enzymes are coloured dark green in the image. First, dihydroxyacetone phosphate (or glycerone phosphate) from glycolysis is used by the cytosolic enzyme glycerol-3-phosphate dehydrogenase [NAD(+)] to synthesize sn-glycerol 3-phosphate. Second, the mitochondrial outer membrane enzyme glycerol-3-phosphate acyltransferase esterifies an acyl-group to the sn-1 position of sn-glycerol 3-phosphate to form 1-acyl-sn-glycerol 3-phosphate (lysophosphatidic acid or LPA). Third, the enzyme 1-acyl-sn-glycerol-3-phosphate acyltransferase converts LPA into phosphatidic acid (PA or 1,2-diacyl-sn-glycerol 3-phosphate) by esterifying an acyl-group to the sn-2 position of the glycerol backbone. PA is then transferred to the inner mitochondrial membrane to continue cardiolipin synthesis. Fourth, magnesium-dependent phosphatidate cytidylyltransferase catalyzes the conversion of PA into CDP-diacylglycerol. Fifth, CDP-diacylglycerol--glycerol-3-phosphate 3-phosphatidyltransferase synthesizes phosphatidylglycerophosphate (PGP). Sixth, phosphatidylglycerophosphatase and protein-tyrosine phosphatase dephosphorylates PGP to form phosphatidylglycerol (PG). Last, cardiolipin synthase catalyzes the synthesis of cardiolipin by transferring a phosphatidyl group from a second CDP-diacylglycerol to PG. It requires a divalent metal cation cofactor.

References:
PMID 3027100, PMID 3755721, PMID 3015943, PMID 1721057, PMID 16682971, PMID 16141072